Pathway: Degradation of aromatic compounds - Erwinia sp. E602
KEGG pathway erwe01220
Organism: Erwinia sp. E602 (Prokaryotes > Bacteria > Enterobacteria > Erwinia)
Genes are placed on KEGG's reference pathway by orthology. The organism may not use every step.
Class: Pathway map

Microorganisms are known to be capable of degrading diverse chemical substances including man-made chemicals in the environment that are mostly aromatic compounds. This diagram illustrates combination patterns of reaction modules for biodegradation of aromatic compounds, consisting of three main types of ring dihydroxylation modules, followed by meta- or ortho-cleavage modules, together with an optional preprocessing module for converting methyl group to carboxyl group on the aromatic ring.

Catechol ortho-cleavage, catechol => 3-oxoadipate (module M00568, complete in this genome)
1) Catechol => cis,cis-Muconate. Catechol + Oxygen <=> cis,cis-Muconate (R00817, EC 1.13.11.1). Catalysed by catechol 1,2-dioxygenase: catA (GKQ23_14590).
2) cis,cis-Muconate <=> (S)-5-Oxo-2,5-dihydrofuran-2-acetate (R06989, EC 5.5.1.1). Catalysed by muconate cycloisomerase: GKQ23_14600.
3) (S)-5-Oxo-2,5-dihydrofuran-2-acetate <=> 2-Oxo-2,3-dihydrofuran-5-acetate (R06990, EC 5.3.3.4). Catalysed by muconolactone D-isomerase: catC (GKQ23_14595).
4) 2-Oxo-2,3-dihydrofuran-5-acetate => 3-Oxoadipate. 2-Oxo-2,3-dihydrofuran-5-acetate + H2O <=> 3-Oxoadipate (R02991, EC 3.1.1.24). Catalysed by 3-oxoadipate enol-lactonase: pcaD (GKQ23_14625).

Homoprotocatechuate degradation, homoprotocatechuate => 2-oxohept-3-enedioate (module M00533, partly present)
1) 3,4-Dihydroxyphenylacetate => 2-Hydroxy-5-carboxymethylmuconate semialdehyde. Reaction R03303. No gene is listed for this step.
2) 2-Hydroxy-5-carboxymethylmuconate semialdehyde => 5-Carboxymethyl-2-hydroxymuconate. 2-Hydroxy-5-carboxymethylmuconate semialdehyde + NAD+ + H2O <=> 5-Carboxymethyl-2-hydroxymuconate + NADH + H+ (R04418, EC 1.2.1.60). Catalysed by 5-carboxymethyl-2-hydroxymuconic-semialdehyde dehydrogenase: hpaE (GKQ23_00465).
3) 5-Carboxymethyl-2-hydroxymuconate <=> 5-Carboxy-2-oxohept-3-enedioate (R04379, EC 5.3.3.10). Catalysed by 5-carboxymethyl-2-hydroxymuconate isomerase: GKQ23_00475.
4) 5-Carboxy-2-oxohept-3-enedioate => 2-Hydroxyhepta-2,4-dienedioate. 5-Carboxy-2-oxohept-3-enedioate <=> 2-Hydroxyhepta-2,4-dienedioate + CO2 (R04380, EC 4.1.1.68). Catalysed by 5-oxopent-3-ene-1,2,5-tricarboxylate decarboxylase / 2-hydroxyhepta-2,4-diene-1,7-dioate isomerase: GKQ23_00460.
5) 2-Hydroxyhepta-2,4-dienedioate => 2-Oxohept-3-enedioate. 2-Oxohept-3-enedioate <=> 2-Hydroxyhepta-2,4-dienedioate (R04134, EC 5.3.3.-). Catalysed by 5-oxopent-3-ene-1,2,5-tricarboxylate decarboxylase / 2-hydroxyhepta-2,4-diene-1,7-dioate isomerase: GKQ23_00460.

Benzoate degradation, benzoate => catechol / methylbenzoate => methylcatechol (module M00551, partly present)
1) Benzoate => (1R,6S)-1,6-Dihydroxycyclohexa-2,4-diene-1-carboxylate. Reaction R05621. No gene is listed for this step.
2) (1R,6S)-1,6-Dihydroxycyclohexa-2,4-diene-1-carboxylate => Catechol. (1R,6S)-1,6-Dihydroxycyclohexa-2,4-diene-1-carboxylate + NAD+ <=> Catechol + NADH + CO2 + H+ (R00813, EC 1.3.1.25). Catalysed by dihydroxycyclohexadiene carboxylate dehydrogenase: GKQ23_02185.
3) New starting compound: Toluate => cis-1,2-Dihydroxy-4-methylcyclohexa-3,5-diene-1-carboxylate. Reaction R05290. No gene is listed for this step.
4) cis-1,2-Dihydroxy-4-methylcyclohexa-3,5-diene-1-carboxylate => 4-Methylcatechol. cis-1,2-Dihydroxy-4-methylcyclohexa-3,5-diene-1-carboxylate + NAD+ <=> 4-Methylcatechol + CO2 + NADH + H+ (R05292, EC 1.3.1.67). Catalysed by dihydroxycyclohexadiene carboxylate dehydrogenase: GKQ23_02185.
5) New starting compound: o-Toluate => 1,2-Dihydroxy-6-methylcyclohexa-3,5-dienecarboxylate. Reaction R05428. No gene is listed for this step.
6) 1,2-Dihydroxy-6-methylcyclohexa-3,5-dienecarboxylate => 2,3-Dihydroxytoluene. 1,2-Dihydroxy-6-methylcyclohexa-3,5-dienecarboxylate + NAD+ <=> 2,3-Dihydroxytoluene + NADH + CO2 + H+ (R05314, EC 1.3.1.68). Catalysed by dihydroxycyclohexadiene carboxylate dehydrogenase: GKQ23_02185.
7) New starting compound: m-Methylbenzoate => 1,6-Dihydroxy-5-methylcyclohexa-2,4-dienecarboxylate. Reaction R05665. No gene is listed for this step.
8) 1,6-Dihydroxy-5-methylcyclohexa-2,4-dienecarboxylate => 2,3-Dihydroxytoluene. 1,6-Dihydroxy-5-methylcyclohexa-2,4-dienecarboxylate + NAD+ <=> 2,3-Dihydroxytoluene + CO2 + NADH + H+ (R05309, EC 1.3.1.-). Catalysed by dihydroxycyclohexadiene carboxylate dehydrogenase: GKQ23_02185.

Further reactions
- 2-Hydroxymuconate <=> gamma-Oxalocrotonate (R03966, EC 5.3.2.6). Catalysed by 4-oxalocrotonate tautomerase: GKQ23_21875.
- Acetaldehyde => Acetyl-CoA. Acetaldehyde + CoA + NAD+ <=> Acetyl-CoA + NADH + H+ (R00228, EC 1.2.1.10). Catalysed by acetaldehyde dehydrogenase / alcohol dehydrogenase: adhE (GKQ23_13305).
- 2-Hydroxy-5-methyl-cis,cis-muconate <=> 2-Oxo-5-methyl-cis-muconate (R05389, EC 5.3.2.6). Catalysed by 4-oxalocrotonate tautomerase: GKQ23_21875.
- trans-Cinnamate => cis-3-(3-Carboxyethenyl)-3,5-cyclohexadiene-1,2-diol. trans-Cinnamate + Oxygen + NADH + H+ <=> cis-3-(3-Carboxyethenyl)-3,5-cyclohexadiene-1,2-diol + NAD+ (R06783, EC 1.14.12.19). Catalysed by 3-phenylpropionate/trans-cinnamate dioxygenase ferredoxin reductase component: GKQ23_05190.
- 4-Methylbenzyl alcohol => p-Tolualdehyde. 4-Methylbenzyl alcohol + NAD+ <=> p-Tolualdehyde + NADH + H+ (R05282, EC 1.1.1.90). Catalysed by aryl-alcohol dehydrogenase: GKQ23_23550.
- 2-Methylbenzyl alcohol => 2-Methylbenzaldehyde. 2-Methylbenzyl alcohol + NAD+ <=> 2-Methylbenzaldehyde + NADH + H+ (R05348, EC 1.1.1.90). Catalysed by aryl-alcohol dehydrogenase: GKQ23_23550.
- 3-Methylbenzyl alcohol => 3-Methylbenzaldehyde. 3-Methylbenzyl alcohol + NAD+ <=> 3-Methylbenzaldehyde + NADH + H+ (R05347, EC 1.1.1.90). Catalysed by aryl-alcohol dehydrogenase: GKQ23_23550.
- Benzyl alcohol => Benzaldehyde. Benzyl alcohol + NAD+ <=> Benzaldehyde + NADH + H+ (R01763, EC 1.1.1.90). Catalysed by aryl-alcohol dehydrogenase: GKQ23_23550.
- 4-Methylcatechol => 3-Methyl-cis,cis-hexadienedioate. 4-Methylcatechol + Oxygen <=> 3-Methyl-cis,cis-hexadienedioate (R05299, EC 1.13.11.1). Catalysed by catechol 1,2-dioxygenase: catA.
- 3-Methyl-cis,cis-hexadienedioate <=> 3-Methylmuconolactone (R09229, EC 5.5.1.1). Catalysed by muconate cycloisomerase: GKQ23_14600.
- cis-1,2-Dihydroxy-4-methylcyclohexa-3,5-diene-1-carboxylate => 4-Methylcatechol. cis-1,2-Dihydroxy-4-methylcyclohexa-3,5-diene-1-carboxylate + NADP+ <=> 4-Methylcatechol + CO2 + NADPH + H+ (R05293, EC 1.3.1.67). Catalysed by dihydroxycyclohexadiene carboxylate dehydrogenase: GKQ23_02185.
- 2-Carboxy-2,5-dihydro-5-oxofuran-2-acetate => 2-Oxo-2,3-dihydrofuran-5-acetate. 2-Carboxy-2,5-dihydro-5-oxofuran-2-acetate <=> 2-Oxo-2,3-dihydrofuran-5-acetate + CO2 (R03470, EC 4.1.1.44). Catalysed by 4-carboxymuconolactone decarboxylase: GKQ23_19810.
- Phenol => 4-Hydroxybenzoate. 4-Hydroxybenzoate <=> Phenol + CO2 (R01238, EC 4.1.1.61). Catalysed by flavin prenyltransferase: GKQ23_08125.
- epsilon-Caprolactone => 6-Hydroxyhexanoic acid. epsilon-Caprolactone + H2O <=> 6-Hydroxyhexanoic acid (R03751, EC 3.1.1.17). Catalysed by gluconolactonase: GKQ23_21560.
- 4-Hydroxyphenylacetate => 3,4-Dihydroxyphenylacetate. 4-Hydroxyphenylacetate + Oxygen + NADH + H+ <=> 3,4-Dihydroxyphenylacetate + NAD+ + H2O (R02698, EC 1.14.14.9). Catalysed by 4-hydroxyphenylacetate 3-monooxygenase: hpaB (GKQ23_00500); flavin reductase (NADH): hpaC (GKQ23_00505).
- Phenylpropanoate => cis-3-(Carboxy-ethyl)-3,5-cyclo-hexadiene-1,2-diol. Phenylpropanoate + Oxygen + NADH + H+ <=> cis-3-(Carboxy-ethyl)-3,5-cyclo-hexadiene-1,2-diol + NAD+ (R06782, EC 1.14.12.19). Catalysed by 3-phenylpropionate/trans-cinnamate dioxygenase ferredoxin reductase component: GKQ23_05190.
- 1-Hydroxymethylnaphthalene => 1-Naphthaldehyde. 1-Hydroxymethylnaphthalene + NAD+ <=> 1-Naphthaldehyde + NADH + H+ (R06917, EC 1.1.1.1). Catalysed by S-(hydroxymethyl)glutathione dehydrogenase / alcohol dehydrogenase: GKQ23_08775; acetaldehyde dehydrogenase / alcohol dehydrogenase: adhE.
- (2-Naphthyl)methanol => 2-Naphthaldehyde. (2-Naphthyl)methanol + NAD+ <=> 2-Naphthaldehyde + NADH + H+ (R06927, EC 1.1.1.1). Catalysed by S-(hydroxymethyl)glutathione dehydrogenase / alcohol dehydrogenase: GKQ23_08775; acetaldehyde dehydrogenase / alcohol dehydrogenase: adhE.
- 5-Fluorocyclohexadiene-cis,cis-1,2-diol-1-carboxylate => 4-Fluorocatechol. 5-Fluorocyclohexadiene-cis,cis-1,2-diol-1-carboxylate + NAD+ <=> 4-Fluorocatechol + NADH + CO2 + H+ (R08112, EC 1.3.1.25). Catalysed by dihydroxycyclohexadiene carboxylate dehydrogenase: GKQ23_02185.
- 4-Fluorocyclohexadiene-cis,cis-1,2-diol-1-carboxylate => 4-Fluorocatechol. 4-Fluorocyclohexadiene-cis,cis-1,2-diol-1-carboxylate + NAD+ <=> 4-Fluorocatechol + NADH + CO2 + H+ (R08113, EC 1.3.1.25). Catalysed by dihydroxycyclohexadiene carboxylate dehydrogenase: GKQ23_02185.

Modules complete in this genome
- Catechol ortho-cleavage, catechol => 3-oxoadipate (M00568)
